Methane metabolism in an organism or community that the file does not name
Subsystem of maripaludis_filled_KBase_model (PriceLab/probannopy), a genome-scale metabolic model of an organism or community that the file does not name. It holds 14 reactions and 30 genes.
The model file names no subsystems; reactions are grouped by the subsystem or pathway that their identifiers have in BiGG, VMH, KEGG or MetaCyc, so a group may be only a fragment of its pathway.

- H2O + D-fructose-1,6-bisphosphate -> Phosphate + D-fructose-6-phosphate in the cytosol_0. D-Fructose-1,6-bisphosphate 1-phosphohydrolase (EC 3.1.3.11), encoded by kb|g.575.peg.187.
- D-fructose-6-phosphate -> D-arabino-6-Phospho-hex-3-ulose in the cytosol_0. D arabino hex 3 ulose 6 phosphate isomerase (EC 5.3.1.27), encoded by unknown gene.
- D-fructose-1,6-bisphosphate <-> Glycerone-phosphate + Glyceraldehyde3-phosphate in the cytosol_0. D fructose 1 6 bisphosphate D glyceraldehyde 3 phosphate lyase glycerone phosphate forming (EC 4.1.2.13), encoded by kb|g.575.peg.485.
- Phosphoenolpyruvate + Sulfite -> (2R)-Phosphosulfolactate in the cytosol_0. (2R)-O-phospho-3-sulfolactate sulfo-lyase (EC 4.4.1.19), encoded by kb|g.575.peg.429.
- H+ + Formaldehyde + NADH -> NAD + Methanol in the cytosol_0. methanol:NAD+ oxidoreductase (EC 1.1.1.244), encoded by unknown gene.
- H2O + NAD + Methanol -> O2 + H+ + Methane + NADH in the cytosol_0. Methane,NADH:oxygen oxidoreductase (hydroxylating) (EC 1.14.13.25), encoded by unknown gene.
- Methyl CoM + HTP <-> H+ + Methane + CoM-S-S-CoB in the cytosol_0. 2 Methylthioethanesulfonate N 7 thioheptanoyl 3 O phosphothreonine S 2 sulfoethylthiotransferase (EC 2.8.4.1), encoded by ((kb|g.575.peg.119)) or ((kb|g.575.peg.950)) or ((kb|g.575.peg.442)).
- H+ + CoM-S-S-CoB + Dihydromethanophenazine -> CoM + HTP + Methanophenazine in the cytosol_0. Coenzyme B:coenzyme M:methanophenazine oxidoreductase (EC 1.8.98.1), encoded by ((kb|g.575.peg.120 or kb|g.575.peg.883)) or ((kb|g.575.peg.931 or kb|g.575.peg.566)) or ((kb|g.575.peg.1104 or kb|g.575.peg.223)).
- CoM + 5-Methyl-H4MPT <-> H4MPT + Methyl CoM in the cytosol_0. 5 Methyl 5 6 7 8 tetrahydromethanopterin 2 mercaptoethanesulfonate 2 methyltransferas (EC 2.1.1.86), encoded by ((kb|g.575.peg.655)) or ((kb|g.575.peg.521)) or ((kb|g.575.peg.567)) or ((kb|g.575.peg.521 or kb|g.575.peg.11)) or ((kb|g.575.peg.143)) or ((kb|g.575.peg.923)) or ((kb|g.575.peg.585)) or ((kb|g.575.peg.290)).
- Reduced coenzyme F420 + 5,10-Methylenetetrahydromethanopterin <-> Coenzyme F420 + 5-Methyl-H4MPT in the cytosol_0. 5,10-Methylenetetrahydromethanopterin:coenzyme-F420 oxidoreductase (EC 1.5.98.2, 1.5.99.11), encoded by kb|g.575.peg.1082.
- Coenzyme F420 + H2 <-> Reduced coenzyme F420 in the cytosol_0. Hydrogen Coenzyme F420 oxidoreductase (EC 1.12.98.1), encoded by ((kb|g.575.peg.1569)) or ((kb|g.575.peg.684)) or ((kb|g.575.peg.338)) or ((kb|g.575.peg.1511)) or ((kb|g.575.peg.854)) or ((kb|g.575.peg.1442)).
- H+ + Coenzyme F420 + 5,10-Methylenetetrahydromethanopterin <-> Reduced coenzyme F420 + 5,10-Methenyltetrahydromethanopterin in the cytosol_0. 5,10-Methylenetetrahydromethanopterin:coenzyme-F420 oxidoreductase (EC 1.12.98.2, 1.5.98.1, 1.5.99.9), encoded by kb|g.575.peg.1316.
- H2O + 5,10-Methenyltetrahydromethanopterin <-> H+ + 5-Formyl-H4MPT in the cytosol_0. 5,10-Methenyltetrahydromethanopterin 10-hydrolase (decyclizing) (EC 3.5.4.27), encoded by kb|g.575.peg.509.
- Methanofuran + 5-Formyl-H4MPT -> H+ + Formylmethanofuran + H4MPT in the cytosol_0. Formylmethanofuran 5 6 7 8 tetrahydromethanopterin 5 formyltransferase (EC 2.3.1.101), encoded by kb|g.575.peg.268.